oleate biosynthesis I (plants) in Brevundimonas naejangsanensis
Subsystem of Brevundimonas-naejangsanensis (paromita98/RECONSTRUCTION-OF-GENOME-SCALE-METABOLIC-MODEL), a genome-scale metabolic model of Brevundimonas naejangsanensis. It holds 39 reactions and 2 genes.

1. Butanoate:CoA ligase (AMP-forming) (rxn00873_c0), EC 6.2.1.3
   ATP + CoA + Butyrate → PPi + H+ + AMP + Butyryl-CoA  (cytosol)
   KEGG R01176; MetaNetX MNXR106852

2. Palmitate:CoA ligase (AMP-forming) (rxn00947_c0), EC 6.2.1.3
   ATP + CoA + Palmitate → PPi + H+ + AMP + Palmitoyl-CoA  (cytosol)
   KEGG R01280; MetaNetX MNXR99153

3. FACOAL140(ISO) (rxn05247_c0), EC 6.2.1.3
   ATP + CoA + fa1 → PPi + AMP + fa1coa  (cytosol)

4. FACOAL150(anteiso) (rxn05248_c0), EC 6.2.1.3
   ATP + CoA + fa4 → PPi + AMP + fa4coa  (cytosol)

5. FACOAL150(ISO) (rxn05249_c0), EC 6.2.1.3
   ATP + CoA + fa3 → PPi + AMP + fa3coa  (cytosol)

6. FACOAL160(ISO) (rxn05250_c0), EC 6.2.1.3
   ATP + CoA + fa6 → PPi + AMP + fa6coa  (cytosol)

7. FACOAL170(anteiso) (rxn05251_c0), EC 6.2.1.3
   ATP + CoA + fa12 → PPi + AMP + fa12coa  (cytosol)

8. FACOAL170(ISO) (rxn05252_c0), EC 6.2.1.3
   ATP + CoA + fa11 → PPi + AMP + fa11coa  (cytosol)

9. Dodecanoyl-[acyl-carrier-protein] hydrolase (rxn06556_c0), EC 3.1.2.21
   H2O + Dodecanoyl-ACP → H+ + ACP + ddca  (cytosol)
   Genes: NZ_CP032707_1_1718529_1720898 or NZ_CP032707_1_2501430_2499004
   KEGG R04014; MetaNetX MNXR108591

10. acyl-coenzyme A ligase (rxn09452_c0), EC 6.2.1.3
   ATP + CoA + ddca → PPi + H+ + AMP + Lauroyl-CoA  (cytosol)
   MetaNetX MNXR120051

11. fatty-acyl-ACP hydrolase (rxn08433_c0), EC 3.1.2.14
   H2O + Decanoyl-ACP → H+ + ACP + Decanoate  (cytosol)
   KEGG R08158; MetaNetX MNXR111735

12. fatty-acid--CoA ligase (decanoate), peroxisomal (rxn09453_c0), EC 6.2.1.3
   ATP + CoA + Decanoate → PPi + H+ + AMP + Decanoyl-CoA  (cytosol)
   MetaNetX MNXR118203

13. fatty-acyl-ACP hydrolase (rxn08434_c0), EC 3.1.2.14
   H2O + Myristoyl-ACP → H+ + ACP + Myristic acid  (cytosol)
   KEGG R08159; MetaNetX MNXR111736

14. acyl-coenzyme A ligase (rxn05736_c0), EC 6.2.1.3
   ATP + CoA + Myristic acid → PPi + H+ + AMP + Myristoyl-CoA  (cytosol)

15. fatty-acyl-ACP hydrolase (rxn08438_c0), EC 3.1.2.14
   H2O + Octanoyl-ACP → H+ + ACP + octanoate  (cytosol)
   KEGG R08157; MetaNetX MNXR111734

16. octanoyl-CoA ligase (rxn09444_c0), EC 6.2.1.3
   ATP + CoA + octanoate → PPi + H+ + AMP + Octanoyl-CoA  (cytosol)
   MetaNetX MNXR99205

17. fatty-acid-CoA ligase (decanoate transport via vectoral Co-A coupling) (rxn08448_c0), EC 6.2.1.3
   ATP [cytosol] + CoA [cytosol] + H+ [extracellular space] + Decanoate [extracellular space] → PPi [cytosol] + 2 H+ [cytosol] + AMP [cytosol] + Decanoyl-CoA [cytosol]

18. fatty-acid-CoA ligase (dodecanoate transport via vectoral Co-A coupling) (rxn08449_c0), EC 6.2.1.3
   ATP [cytosol] + CoA [cytosol] + H+ [extracellular space] + ddca [extracellular space] → PPi [cytosol] + 2 H+ [cytosol] + AMP [cytosol] + Lauroyl-CoA [cytosol]

19. fatty-acid-CoA ligase (tetradecanoate transport via vectoral Co-A coupling) (rxn08450_c0), EC 6.2.1.3
   ATP [cytosol] + CoA [cytosol] + H+ [extracellular space] + Myristic acid [extracellular space] → PPi [cytosol] + 2 H+ [cytosol] + AMP [cytosol] + Myristoyl-CoA [cytosol]

20. fatty-acid-CoA ligase (tetradecenoate transport via vectoral Co-A coupling) (rxn08451_c0), EC 6.2.1.3
   ATP [cytosol] + CoA [cytosol] + H+ [extracellular space] + tetradecenoate [extracellular space] → PPi [cytosol] + H+ [cytosol] + AMP [cytosol] + Tetradecenoyl-CoA [cytosol]

21. fatty-acid-CoA ligase (hexadecanoate transport via vectoral Co-A coupling) (rxn08452_c0), EC 6.2.1.3
   ATP [cytosol] + CoA [cytosol] + H+ [extracellular space] + Palmitate [extracellular space] → PPi [cytosol] + 2 H+ [cytosol] + AMP [cytosol] + Palmitoyl-CoA [cytosol]

22. fatty-acid-CoA ligase (hexadecenoate transport via vectoral Co-A coupling) (rxn08453_c0), EC 6.2.1.3
   ATP [cytosol] + CoA [cytosol] + H+ [extracellular space] + hexadecenoate [extracellular space] → PPi [cytosol] + H+ [cytosol] + AMP [cytosol] + Hexadecenoyl-CoA [cytosol]

23. fatty-acid-CoA ligase (octadecanoate transport via vectoral Co-A coupling) (rxn08454_c0), EC 6.2.1.3
   ATP [cytosol] + CoA [cytosol] + H+ [extracellular space] + ocdca [extracellular space] → PPi [cytosol] + 2 H+ [cytosol] + AMP [cytosol] + strcoa [cytosol]

24. fatty-acid-CoA ligase (octadecenoate transport via vectoral Co-A coupling) (rxn08455_c0), EC 6.2.1.3
   ATP [cytosol] + CoA [cytosol] + H+ [extracellular space] + octadecenoate [extracellular space] → PPi [cytosol] + H+ [cytosol] + AMP [cytosol] + Octadecenoyl-CoA [cytosol]

25. fatty-acid-CoA ligase (hexanoate transport via vectoral Co-A coupling) (rxn08456_c0), EC 6.2.1.3
   ATP [cytosol] + CoA [cytosol] + H+ [extracellular space] + Hexanoate [extracellular space] → PPi [cytosol] + 2 H+ [cytosol] + AMP [cytosol] + Hexanoyl-CoA [cytosol]

26. fatty-acid-CoA ligase (octanoate transport via vectoral Co-A coupling) (rxn08457_c0), EC 6.2.1.3
   ATP [cytosol] + CoA [cytosol] + H+ [extracellular space] + octanoate [extracellular space] → PPi [cytosol] + 2 H+ [cytosol] + AMP [cytosol] + Octanoyl-CoA [cytosol]

27. fatty-acid--CoA ligase (octadecynoate) (rxn09447_c0), EC 6.2.1.3
   ATP + CoA + octadecynoate → PPi + AMP + Octadecynoyl-CoA  (cytosol)

28. fatty-acyl-ACP hydrolase (rxn09456_c0), EC 3.1.2.14
   H2O + Octadecanoyl-ACP → H+ + ACP + ocdca  (cytosol)

29. acyl-coenzyme A ligase (rxn09449_c0), EC 6.2.1.3
   ATP + CoA + ocdca → PPi + H+ + AMP + strcoa  (cytosol)
   MetaNetX MNXR99164

30. fatty-acid--CoA ligase (Iso-C16:1) (rxn10019_c0), EC 6.2.1.3
   ATP + CoA + Fatty acid (Iso-C16:1) ⇌ PPi + H+ + AMP + Iso-C16:1 CoA  (cytosol)

31. fatty-acid--CoA ligase (anteiso-C17:1) (rxn10020_c0), EC 6.2.1.3
   ATP + CoA + Fatty acid (Anteiso-C17:1) ⇌ PPi + H+ + AMP + Anteiso-C17:1 CoA  (cytosol)

32. fatty-acid--CoA ligase (Iso-C17:1) (rxn10021_c0), EC 6.2.1.3
   ATP + CoA + Fatty acid (Iso-C17:1) ⇌ PPi + H+ + AMP + Iso-C17:1 CoA  (cytosol)

33. fatty-acid--CoA ligase (Iso-C14:0) (rxn10404_c0), EC 6.2.1.3
   ATP + CoA + fa1 → PPi + AMP + Iso-C14:0 CoA  (cytosol)

34. fatty-acid--CoA ligase (anteiso-C15:0) (rxn10405_c0), EC 6.2.1.3
   ATP + CoA + fa4 → PPi + AMP + Anteiso-C15:0 CoA  (cytosol)

35. fatty-acid--CoA ligase (Iso-C15:0) (rxn10406_c0), EC 6.2.1.3
   ATP + CoA + fa3 → PPi + AMP + Iso-C15:0 CoA  (cytosol)

36. fatty-acid--CoA ligase (Iso-C16:0) (rxn10407_c0), EC 6.2.1.3
   ATP + CoA + fa6 → PPi + AMP + Iso-C16:0 CoA  (cytosol)

37. fatty-acid--CoA ligase (Iso-C17:0) (rxn10409_c0), EC 6.2.1.3
   ATP + CoA + fa11 → PPi + AMP + Iso-C17:0 CoA  (cytosol)

38. acyl coa transferase (c18:1(c9)) (rxn12282_c0), EC 6.2.1.3
   ATP + CoA + Oleate → PPi + H+ + AMP + cis-octadec-9-enoyl-coa  (cytosol)
   MetaNetX MNXR122919

39. RXN-9548 (rxn34724_c0), EC 3.1.2.14
   H2O + Stearoyl-[acyl-carrier protein] → H+ + ACP + ocdca  (cytosol)